Alanine and Aspartate Metabolism in an organism or community that the file does not name
Subsystem of ModelinRefCondition_4h2oglt_c (bgoli/cbmpy-dev), a genome-scale metabolic model of an organism or community that the file does not name. It holds 6 reactions.
The model file names no subsystems; reactions are grouped by the subsystem or pathway that their identifiers have in BiGG, VMH, KEGG or MetaCyc, so a group may be only a fragment of its pathway.

- L-Alanine ⇌ D-Alanine in the cytosol. alanine racemase (EC 5.1.1.1), no gene assigned.
- H+ + Nicotinamide adenine dinucleotide phosphate - reduced + 4-Phospho-L-aspartate → Nicotinamide adenine dinucleotide phosphate + Phosphate + L-Aspartate 4-semialdehyde in the cytosol. aspartate-semialdehyde dehydrogenase, irreversible, no gene assigned.
- H2O + L-Asparagine → L-Aspartate + Ammonium in the cytosol. L-asparaginase (EC 3.5.1.1, 3.5.1.38, 3.5.5.4), no gene assigned.
- 2-Oxoglutarate + L-Aspartate ⇌ L-Glutamate + Oxaloacetate in the cytosol. aspartate transaminase (EC 2.6.1.1), no gene assigned.
- L-Aspartate + H2O + O2 → Ammonium + Oxaloacetate + Hydrogen peroxide in the cytosol. L-aspartate oxidase (EC 1.4.3.16, 1.4.3.2), no gene assigned.
- ATP + H2O + L-Glutamine + L-Aspartate → H+ + Diphosphate + L-Glutamate + AMP + L-Asparagine in the cytosol. asparagine synthase (glutamine-hydrolysing) (EC 6.3.5.4), no gene assigned.